Model Exported from COBRA Toolbox (emilpaulitz/PCM), a genome-scale metabolic model of Arabidopsis thaliana: subsystems with one or two reactions (part 3 of 3)

- H2O, water + 2-Oxoglutaramate -> Ammonia + alpha-Ketoglutarate, 2-Oxoglutarate + H+, proton in the chloroplast. 2-oxoglutaramate amidohydrolase (EC 3.5.1.111, 3.5.1.3), encoded by AT5G12040 [At5g12040]. Imported from aragem model, gpr from Uniprot
Subsystem: MetaCyc:S-methyl-5-thio-alpha-D-ribose 1-phosphate degradation I

- alpha-Ketoglutarate, 2-Oxoglutarate + H+, proton + L-Tyrosine <-> Glutamate + 3-(4-Hydroxyphenyl)pyruvate in the chloroplast. L-tyrosine:2-oxoglutarate aminotransferase (EC 2.6.1.1, 2.6.1.9), encoded by ASP5 [AT4G31990] or ASP3 [AT5G11520] or HISN6B [AT1G71920] or HPA1 [AT5G10330] or AAT [AT2G22250].
Subsystem: MetaCyc:3-(4-hydroxyphenyl)pyruvate biosynthesis

- alpha-Ketoglutarate, 2-Oxoglutarate + H+, proton + L-Tyrosine <-> Glutamate + 3-(4-Hydroxyphenyl)pyruvate in the chloroplast. L-tyrosine:2-oxoglutarate aminotransferase (EC 2.6.1.1, 2.6.1.9), encoded by ASP5 [AT4G31990] or ASP3 [AT5G11520] or HISN6B [AT1G71920] or HPA1 [AT5G10330] or AAT [AT2G22250].
- O2, oxygen + 3-(4-Hydroxyphenyl)pyruvate -> CO2, carbon dioxide + Homogentisate in the chloroplast. 4-hydroxyphenylpyruvate:oxygen oxidoreductase (hydroxylating,decarboxylating); 1.13.11.27, encoded by PDS1 [AT1G06570].
Subsystem: MetaCyc:L-tyrosine degradation I

- H2O, water + Cys-Gly -> Glycine + Cysteine in the chloroplast. L-cysteinylglycine dipeptidase (EC 3.4.11.1, 3.4.11.2, 3.4.11.23, 3.4.13.-), encoded by AT4G30910 [At4g30910] or LAP2 [At4g30920]. Imported from aragem model, gpr from Uniprot
Subsystem: MetaCyc:gamma-glutamyl cycle

- H2O, water + Cys-Gly -> Glycine + Cysteine in the chloroplast. L-cysteinylglycine dipeptidase (EC 3.4.11.1, 3.4.11.2, 3.4.11.23, 3.4.13.-), encoded by AT4G30910 [At4g30910] or LAP2 [At4g30920]. Imported from aragem model, gpr from Uniprot
Subsystem: MetaCyc:glutathione degradation

- Guanosine triphosphate + Uridine -> Guanosine diphosphate + H+, proton + Uridine 5-phosphate in the chloroplast. GTP:uridine 5'-phosphotransferase (EC 2.7.1.48), encoded by UKL2 [At3g27190] or UK/UPRT1 [At5g40870]. Imported from aragem model, gpr from Uniprot
- Diphosphate, Pyrophosphate + Uridine 5-phosphate <-> Uracil + 5-Phosphoribosyl 1-pyrophosphate in the chloroplast. UMP:diphosphate phospho-alpha-D-ribosyltransferase (EC 2.4.2.9), encoded by UPP [At3g53900].
Subsystem: MetaCyc:pyrimidine salvage pathway

- D-Glucose 6-phosphate -> 1D-myo-Inositol 3-phosphate in the chloroplast. 1D-myo-inositol-3-phosphate lyase (isomerizing) (EC 5.5.1.4), no gene assigned.
- H2O, water + 1D-myo-Inositol 3-phosphate -> Orthophosphate + 2 H+, proton + myo-Inositol in the chloroplast. 1D-myo-inositol 3-phosphate phosphohydrolase (EC 3.1.3.25), encoded by IMPL1 [At1g31190] or IMPL2 [At4g39120]. Imported from aragem model, gpr from Uniprot
Subsystem: MetaCyc:myo-inositol biosynthesis

- Adenosine 5-triphosphate + H+, proton + dGDP -> Adenosine 5-diphosphate + dGTP in the chloroplast. ATP:dGDP phosphotransferase (EC 2.7.4.6), encoded by NDPK3 [At4g11010] or NDPK2 [At5g63310] or AT4G23900 [At4g23900].
Subsystem: MetaCyc:guanosine deoxyribonucleotides de novo biosynthesis I

- (R)-S-Lactoylglutathione <-> Glutathione + H+, proton + Methylglyoxal in the chloroplast. (R)-S-Lactoylglutathione methylglyoxal-lyase (isomerizing) (EC 4.4.1.5), encoded by AT1G67280 [At1g67280].
Subsystem: MetaCyc:methylglyoxal degradation I

- (R)-S-Lactoylglutathione <-> Glutathione + H+, proton + Methylglyoxal in the chloroplast. (R)-S-Lactoylglutathione methylglyoxal-lyase (isomerizing) (EC 4.4.1.5), encoded by AT1G67280 [At1g67280].
Subsystem: MetaCyc:methylglyoxal degradation VIII

- H2O, water + NAD+ + Betaine aldehyde <-> NADH + 2 H+, proton + Betaine in the chloroplast. p-cumic alcohol:NAD+ oxidoreductase (EC 1.2.1.8), encoded by ALDH10A8 [At1g74920]. Imported from aragem model, gpr from Uniprot
Subsystem: MetaCyc:glycine betaine biosynthesis III (plants)

- Adenosine 5-triphosphate + H+, proton + 4-Amino-5-hydroxymethyl-2-methylpyrimidine -> Adenosine 5-diphosphate + 4-Amino-2-methyl-5-(phosphooxymethyl)pyrimidine in the chloroplast. ATP:4-amino-5-hydroxymethyl-2-methylpyrimidine 5-phosphotransferase (EC 2.7.1.49), encoded by TH1 [At1g22940]. Imported from aragem model, gpr from Uniprot
- Adenosine 5-triphosphate + 4-Amino-2-methyl-5-(phosphooxymethyl)pyrimidine -> Adenosine 5-diphosphate + 2 H+, proton + 4-Amino-5-hydroxymethyl-2-methylpyrimidine diphosphate in the chloroplast. ATP:4-amino-2-methyl-5-phosphomethylpyrimidine phosphotransferase (EC 2.7.4.7), encoded by A0A0B2SKQ5. Imported from aragem model, gpr from Uniprot
Subsystem: MetaCyc:hydroxymethylpyrimidine salvage

- S-Adenosylmethionine + 5-Aminoimidazole ribonucleotide <-> Formate + L-Methionine + H+, proton + 5'-Deoxyadenosine + 4-Amino-2-methyl-5-(phosphooxymethyl)pyrimidine + CO in the chloroplast. 5-amino-1-(5-phospho-D-ribosyl)imidazole formate-lyase (decarboxylating, 4-amino-2-methyl-5-phosphomethylpyrimidine-forming) (EC 4.1.99.17), encoded by THIC [At2g29630].
- Adenosine 5-triphosphate + 4-Amino-2-methyl-5-(phosphooxymethyl)pyrimidine -> Adenosine 5-diphosphate + 2 H+, proton + 4-Amino-5-hydroxymethyl-2-methylpyrimidine diphosphate in the chloroplast. ATP:4-amino-2-methyl-5-phosphomethylpyrimidine phosphotransferase (EC 2.7.4.7), encoded by A0A0B2SKQ5. Imported from aragem model, gpr from Uniprot
Subsystem: MetaCyc:4-amino-2-methyl-5-diphosphomethylpyrimidine biosynthesis I

- Adenosine 5-triphosphate + H+, proton + Selenate -> Diphosphate, Pyrophosphate + Adenylyl selenate in the chloroplast. ATP:selenate adenylyltransferase (EC 2.7.7.4), encoded by APS3 [At4g14680] or APS4 [At5g43780] or APS1 [At3g22890] or APS2 [At1g19920]. Imported from aragem model, gpr from Uniprot
Subsystem: MetaCyc:selenate reduction

- 7,9,7',9'-tetracis-Lycopene -> Lycopene in the chloroplast. 7,9,7',9'-tetracis-lycopene cis-trans-isomerase (EC 5.2.1.13), encoded by CRTISO [At1g06820]. Imported from aragem model, gpr from Uniprot
Subsystem: Carotenoid biosynthesis

- 7,9,7',9'-tetracis-Lycopene -> Lycopene in the chloroplast. 7,9,7',9'-tetracis-lycopene cis-trans-isomerase (EC 5.2.1.13), encoded by CRTISO [At1g06820]. Imported from aragem model, gpr from Uniprot
- 9,15,9'-tricis-zeta-Carotene <-> 9,9'-dicis-zeta-Carotene in the chloroplast. 9,15,9'-tricis-zeta-carotene cis-trans-isomerase (EC 5.2.1.12), encoded by Z-ISO [At1g10830].
Subsystem: MetaCyc:trans-lycopene biosynthesis II (oxygenic phototrophs and green sulfur bacteria)

- 3 H+, proton + 7 [PR0101] Isopentenyl_diphosphate + Geranyl_diphosphate -> 7 Diphosphate, Pyrophosphate + all-trans-Nonaprenyl diphosphate in the chloroplast. geranyl-diphosphate:isopentenyl-diphosphate transtransferase (adding 7 isopentenyl units) (EC 2.5.1.84), encoded by Os05g0582300 or Os12g0271700. Imported from aragem model, gpr from Uniprot
Subsystem: MetaCyc:nonaprenyl diphosphate biosynthesis I

- 3 H+, proton + 5 [PR0101] Isopentenyl_diphosphate + Geranylgeranyl_diphosphate -> 5 Diphosphate, Pyrophosphate + all-trans-Nonaprenyl diphosphate in the chloroplast. geranylgeranyl-diphosphate:isopentenyl-diphosphate transtransferase (adding 5 isopentenyl units; 2.5.1.85, encoded by SPS2 [AT1G17050] or SPS1 [AT1G78510].
Subsystem: MetaCyc:nonaprenyl diphosphate biosynthesis II

- H2O, water + L-Arginine <-> L-Ornithine + Urea in the chloroplast. L-arginine amidinohydrolase (EC 3.5.3.1), encoded by ARGAH2 [At4g08870]. Imported from aragem model, gpr from Uniprot
- alpha-Ketoglutarate, 2-Oxoglutarate + L-Ornithine + H+, proton <-> Glutamate + L-glutamic in the chloroplast. L-ornithine:2-oxo-acid aminotransferase (EC 2.6.1.13), encoded by GRMZM2G119583_T02.CDS or GRMZM2G119583_T01.CDS or GRMZM2G005973_T01.CDS. Evidence and GPR from Uniprot or BRENDA
Subsystem: MetaCyc:L-arginine degradation I (arginase pathway)

- H2O, water + L-Arginine <-> L-Ornithine + Urea in the chloroplast. L-arginine amidinohydrolase (EC 3.5.3.1), encoded by ARGAH2 [At4g08870]. Imported from aragem model, gpr from Uniprot
Subsystem: MetaCyc:putrescine biosynthesis III

- 2 H+, proton + Chorismate <-> Isochorismate in the chloroplast. chorismate hydroxymutase (EC 5.4.4.2), encoded by ICS2 [At1g18870] or EDS16 [At1g74710].
Subsystem: MetaCyc:salicylate biosynthesis I

- 2 H+, proton + Chorismate <-> Isochorismate in the chloroplast. chorismate hydroxymutase (EC 5.4.4.2), encoded by ICS2 [At1g18870] or EDS16 [At1g74710].
Subsystem: MetaCyc:salicylate biosynthesis II

- 2 H+, proton + Chorismate <-> Isochorismate in the chloroplast. chorismate hydroxymutase (EC 5.4.4.2), encoded by ICS2 [At1g18870] or EDS16 [At1g74710].
- Isochorismate [chloroplast] -> Isochorismate [cytosol]. Isochorismate transporter, precursor for SA production, no gene assigned.
Subsystem: Salicylic acid biosynthesis

- UDP-Glucose + D-Glucose 6-phosphate -> Uridine diphosphate + H+, proton + alpha,alpha'-Trehalose 6-phosphate in the chloroplast. UDP-glucose:D-glucose-6-phosphate 1-alpha-D-glucosyltransferase (EC 2.4.1.15), encoded by Potri.001G139500 or Potri.006G175500 or Potri.015G074000 or Potri.010G104500 or Potri.018G097700 or Potri.008G136500 or Potri.012G078500 or Potri.011G070900 or Potri.003G094500 or Potri.004G061500 or Potri.001G383600 or Potri.011G103900 or Potri.004G064600. Evidence and GPR from Uniprot or BRENDA
- H2O, water + alpha,alpha'-Trehalose 6-phosphate -> Orthophosphate + 2 H+, proton + alpha,alpha-Trehalose in the chloroplast. trehalose-6-phosphate phosphohydrolase (EC 3.1.3.12), encoded by A0AAN7RLJ0. Imported from aragem model, gpr from Uniprot
Subsystem: MetaCyc:trehalose biosynthesis I

- Diphosphate, Pyrophosphate + Uridine 5-phosphate <-> Uracil + 5-Phosphoribosyl 1-pyrophosphate in the chloroplast. UMP:diphosphate phospho-alpha-D-ribosyltransferase (EC 2.4.2.9), encoded by UPP [At3g53900].
Subsystem: MetaCyc:pyrimidine nucleobases salvage I

- L-Arginine -> CO2, carbon dioxide + Agmatine in the chloroplast. L-arginine carboxy-lyase (agmatine-forming) (EC 4.1.1.19), encoded by ADC2 [At4g34710] or ADC1 [At2g16500]. Imported from aragem model, gpr from Uniprot
- H2O, water + Agmatine -> Urea + Putrescine in the chloroplast. agmatine amidinohydrolase (EC 3.5.3.11), encoded by ARGAH2 [At4g08870]. Imported from aragem model, gpr from Uniprot
Subsystem: MetaCyc:putrescine biosynthesis I

- L-Arginine -> CO2, carbon dioxide + Agmatine in the chloroplast. L-arginine carboxy-lyase (agmatine-forming) (EC 4.1.1.19), encoded by ADC2 [At4g34710] or ADC1 [At2g16500]. Imported from aragem model, gpr from Uniprot
Subsystem: MetaCyc:putrescine biosynthesis II

- Adenosine 5-triphosphate + CoA + Citrate -> Adenosine 5-diphosphate + Orthophosphate + [FA0705] CoA 2:0 [Acetyl coenzyme A] + Oxaloacetate in the chloroplast. acetyl-CoA:oxaloacetate C-acetyltransferase [(pro-S)-carboxymethyl-forming, ADP-phosphorylating] (EC 2.3.3.8), no gene assigned. Imported from aragem model, gpr from Uniprot
Subsystem: MetaCyc:acetyl-CoA biosynthesis from citrate

- H2O, water + O2, oxygen + Sulfite -> Hydrogen peroxide + Sulfate in the chloroplast. sulfite:oxygen oxidoreductase (EC 1.8.3.1), no gene assigned. Imported from aragem model, gpr from Uniprot
Subsystem: MetaCyc:sulfite oxidation IV (sulfite oxidase)

- D-Glucose 6-phosphate -> 1D-myo-Inositol 3-phosphate in the chloroplast. 1D-myo-inositol-3-phosphate lyase (isomerizing) (EC 5.5.1.4), no gene assigned.
- Adenosine 5-triphosphate + H+, proton + myo-Inositol -> Adenosine 5-diphosphate + 1D-myo-Inositol 3-phosphate in the chloroplast. ATP:1D-myo-inositol 3-phosphotransferase; (EC 2.7.1.64), encoded by unknown gene. Evidence and GPR from Uniprot or BRENDA
Subsystem: MetaCyc:1D-myo-inositol hexakisphosphate biosynthesis III (Spirodela polyrrhiza)

- H2O, water + H+, proton + Deoxycytidine -> Ammonia + Deoxyuridine in the chloroplast. deoxycytidine aminohydrolase (EC 3.5.4.5), encoded by Potri.006G150600 or Potri.018G066400. Evidence and GPR from Uniprot or BRENDA
- Adenosine 5-triphosphate + H+, proton + Deoxyuridine -> Adenosine 5-diphosphate + dUMP in the chloroplast. ATP:deoxyuridine 5'-phosphotransferase (EC 2.7.1.145, 2.7.1.21), no gene assigned. Imported from aragem model, gpr from Uniprot
Subsystem: MetaCyc:pyrimidine deoxyribonucleosides salvage

- NAD+ + CoA + Acetaldehyde <-> NADH + [FA0705] CoA 2:0 [Acetyl coenzyme A] + H+, proton in the chloroplast. acetaldehyde:NAD+ oxidoreductase (CoA-acetylating) (EC 1.2.1.10), no gene assigned. Imported from aragem model, gpr from Uniprot
Subsystem: Benzoate degradation

- NAD+ + CoA + Acetaldehyde <-> NADH + [FA0705] CoA 2:0 [Acetyl coenzyme A] + H+, proton in the chloroplast. acetaldehyde:NAD+ oxidoreductase (CoA-acetylating) (EC 1.2.1.10), no gene assigned. Imported from aragem model, gpr from Uniprot
Subsystem: Degradation of aromatic compounds

- NAD+ + CoA + Acetaldehyde <-> NADH + [FA0705] CoA 2:0 [Acetyl coenzyme A] + H+, proton in the chloroplast. acetaldehyde:NAD+ oxidoreductase (CoA-acetylating) (EC 1.2.1.10), no gene assigned. Imported from aragem model, gpr from Uniprot
Subsystem: Dioxin degradation

- NAD+ + CoA + Acetaldehyde <-> NADH + [FA0705] CoA 2:0 [Acetyl coenzyme A] + H+, proton in the chloroplast. acetaldehyde:NAD+ oxidoreductase (CoA-acetylating) (EC 1.2.1.10), no gene assigned. Imported from aragem model, gpr from Uniprot
Subsystem: Xylene degradation

- 2 Glutathione + Dehydroascorbate -> Ascorbate + Glutathione disulfide in the chloroplast. glutathione:dehydroascorbate oxidoreductase (EC 1.8.5.1), encoded by DHAR3 [At5g16710]. Imported from aragem model, gpr from Uniprot
- O2, oxygen + 2 Ascorbate -> 2 H2O, water + 2 Dehydroascorbate in the chloroplast. L-ascorbate:oxygen oxidoreductase (EC 1.10.3.3), no gene assigned. Imported from aragem model, gpr from Uniprot
Subsystem: Ascorbate and aldarate metabolism

- H2O, water + NAD+ + Glutamate <-> NADH + Ammonia + alpha-Ketoglutarate, 2-Oxoglutarate + H+, proton in the chloroplast. L-glutamate:NAD+ oxidoreductase (deaminating) (EC 1.4.1.14, 1.4.1.2, 1.4.1.3), encoded by GLT1 [At5g53460]. Imported from aragem model, gpr from Uniprot
Subsystem: MetaCyc:L-glutamate degradation I

- 3 O2, oxygen + 8 H+, proton + 6 Reduced ferredoxin + Heme -> 3 H2O, water + 6 Oxidized ferredoxin + Fe2+ + CO + Biliverdin in the chloroplast. protoheme,reduced ferredoxin:oxygen oxidoreductase (alpha-methene-oxidizing, hydroxylating) (EC 1.14.15.20), encoded by A0ABD1G529 or A0ABD1G539 or A0ABD1G567. Imported from aragem model, gpr from Uniprot
- 4 H+, proton + 2 Reduced ferredoxin + Biliverdin -> 2 Oxidized ferredoxin + (3Z)-Phytochromobilin in the chloroplast. (3Z)-phytochromobilin:ferredoxin oxidoreductase (EC 1.3.7.4), encoded by HY2 [At3g09150]. Evidence and GPR from Uniprot or BRENDA
Subsystem: MetaCyc:phytochromobilin biosynthesis

- [FA0705] CoA 2:0 [Acetyl coenzyme A] + Serotonin -> CoA + N-Acetylserotonin in the chloroplast. acetyl-CoA:aralkylamine N-acetyltransferase (EC 2.3.1.87), encoded by NSI [At1g32070] or AT1G26220 [At1g26220]. Imported from aragem model, gpr from Uniprot
Subsystem: Tryptophan metabolism

- Geranyl_diphosphate -> Diphosphate, Pyrophosphate + (S)-Limonene in the chloroplast. geranyl-diphosphate diphosphate-lyase [cyclizing; (4S)-limonene-forming] (EC 4.2.3.16), encoded by A0A1D6LTV0. Imported from aragem model, gpr from Uniprot
Subsystem: MetaCyc:monoterpene biosynthesis

- Geranyl_diphosphate -> Diphosphate, Pyrophosphate + (S)-Limonene in the chloroplast. geranyl-diphosphate diphosphate-lyase [cyclizing; (4S)-limonene-forming] (EC 4.2.3.16), encoded by A0A1D6LTV0. Imported from aragem model, gpr from Uniprot
- H2O, water + Geranyl_diphosphate -> Diphosphate, Pyrophosphate + (+)-Linalool in the chloroplast. geranyl-diphosphate diphosphate-lyase [(3S)-linalool-forming] (EC 4.2.3.25), encoded by TPS14 [At1g61680]. Evidence and GPR from Uniprot or BRENDA
Subsystem: Monoterpenoid biosynthesis

- ent-Copalyl diphosphate -> Diphosphate, Pyrophosphate + 3 H+, proton + ent-Kaurene in the chloroplast. ent-copalyl-diphosphate diphosphate-lyase (EC 4.2.3.19), encoded by GA2 [At1g79460]. Imported from aragem model, gpr from Uniprot
- 3 H+, proton + Geranylgeranyl_diphosphate -> ent-Copalyl diphosphate in the chloroplast. ent-copalyl-diphosphate lyase (EC 5.5.1.13), encoded by GA1 [At4g02780]. Imported from aragem model, gpr from Uniprot
Subsystem: MetaCyc:ent-kaurene biosynthesis I

- Dehydroalanine -> 2-Iminopropanoate in the chloroplast. R11100 (EC 4.1.99.1, 4.1.99.2, 4.3.1.17, 4.3.3.8), encoded by P25306. Evidence and GPR from Uniprot or BRENDA
- H2O, water + 2-Iminopropanoate -> Ammonia + Pyruvate in the chloroplast. 2-iminopropanoate aminohydrolase (EC 3.5.99.10, 4.1.99.1, 4.1.99.2, 4.3.1.17), encoded by P25306. Evidence and GPR from Uniprot or BRENDA
Subsystem: MetaCyc:D-serine degradation

- Adenosine 5-triphosphate + (6S)-6beta-Hydroxy-1,4,5,6-tetrahydronicotinamide-adenine dinucleotide -> NADH + Adenosine 5-diphosphate + Orthophosphate + 3 H+, proton in the chloroplast. (6S)-6beta-hydroxy-1,4,5,6-tetrahydronicotinamide-adenine dinucleotide hydro-lyase (ATP-hydrolysing, NADH-forming) (EC 4.2.1.93), encoded by AT5G19150 [At5g19150]. Evidence and GPR from Uniprot or BRENDA
Subsystem: MetaCyc:NADH repair (eukaryotes)

- Adenosine 5-triphosphate + (6S)-6beta-Hydroxy-1,4,5,6-tetrahydronicotinamide-adenine dinucleotide phosphate -> NADPH + Adenosine 5-diphosphate + Orthophosphate + H+, proton in the chloroplast. (6S)-6beta-hydroxy-1,4,5,6-tetrahydronicotinamide-adenine-dinucleotide-phosphate hydro-lyase (ATP-hydrolysing; NADPH-forming) (EC 4.2.1.93), encoded by AT5G19150 [At5g19150]. Evidence and GPR from Uniprot or BRENDA
Subsystem: MetaCyc:NADPH repair (eukaryotes)

- H2O, water + Adenosine 5-triphosphate + L-Methionine -> Orthophosphate + Diphosphate, Pyrophosphate + S-Adenosylmethionine in the chloroplast. ATP:L-methionine S-adenosyltransferase (EC 2.5.1.6), encoded by GRMZM2G120302_T02.CDS or GRMZM2G120302_T01.CDS. Evidence and GPR from Uniprot or BRENDA
- H2O, water + Adenosylhomocysteine -> Homocysteine + Adenosine in the chloroplast. S-adenosyl-L-homocysteine hydrolase (EC 3.13.2.1), encoded by Potri.001G320500 or Potri.017G059400. Evidence and GPR from Uniprot or BRENDA
Subsystem: MetaCyc:L-methionine degradation I (to L-homocysteine)

- H2O, water + Adenosine 5-triphosphate + L-Methionine -> Orthophosphate + Diphosphate, Pyrophosphate + S-Adenosylmethionine in the chloroplast. ATP:L-methionine S-adenosyltransferase (EC 2.5.1.6), encoded by GRMZM2G120302_T02.CDS or GRMZM2G120302_T01.CDS. Evidence and GPR from Uniprot or BRENDA
Subsystem: MetaCyc:S-adenosyl-L-methionine biosynthesis

- H2O, water + Adenosine 5-triphosphate + L-Methionine -> Orthophosphate + Diphosphate, Pyrophosphate + S-Adenosylmethionine in the chloroplast. ATP:L-methionine S-adenosyltransferase (EC 2.5.1.6), encoded by GRMZM2G120302_T02.CDS or GRMZM2G120302_T01.CDS. Evidence and GPR from Uniprot or BRENDA
Subsystem: MetaCyc:ethene biosynthesis I (plants)

- Adenosine 5-triphosphate + Adenosine -> Adenosine 5-diphosphate + Adenosine 5-monophosphate + H+, proton in the chloroplast. ATP:adenosine 5'-phosphotransferase (EC 2.7.1.20), encoded by GRMZM2G144245_T01.CDS or GRMZM2G051842_T01.CDS or GRMZM2G171400_T01.CDS or GRMZM2G473104_T01.CDS or GRMZM2G072091_T01.CDS or GRMZM2G121128_T01.CDS or GRMZM2G051842_T02.CDS. Evidence and GPR from Uniprot or BRENDA
Subsystem: MetaCyc:adenine and adenosine salvage VI

- H2O, water + Cytidine 5-monophosphate -> Orthophosphate + Cytidine in the chloroplast. cytidine-5'-monophosphate phosphohydrolase (EC 3.1.3.5, 3.1.3.91), encoded by GRMZM2G044819_T01.CDS or GRMZM2G044819_T02.CDS or GRMZM2G044819_T03.CDS. Evidence and GPR from Uniprot or BRENDA
- H2O, water + Uridine 5-phosphate -> Orthophosphate + Uridine in the chloroplast. uridine 5'-monophosphate phosphohydrolase (EC 3.1.3.5), encoded by GRMZM2G044819_T01.CDS or GRMZM2G044819_T02.CDS or GRMZM2G044819_T03.CDS. Evidence and GPR from Uniprot or BRENDA
Subsystem: MetaCyc:UTP and CTP dephosphorylation I

- H2O, water + Adenosine 5-monophosphate + H+, proton -> Ammonia + Inosine 5-Monophosphate in the chloroplast. AMP aminohydrolase (EC 3.5.4.17, 3.5.4.6), encoded by Potri.006G102000 or Potri.016G119300 or Potri.010G034800. Evidence and GPR from Uniprot or BRENDA
- H2O, water + NAD+ + H+, proton + Inosine 5-Monophosphate <-> NADH + Xanthosine 5'-phosphate in the chloroplast. IMP:NAD+ oxidoreductase (EC 1.1.1.205), encoded by GRMZM2G035042_T01.CDS. Evidence and GPR from Uniprot or BRENDA
Subsystem: MetaCyc:adenosine nucleotides degradation I

- H2O, water + GMP -> Orthophosphate + 2 H+, proton + Guanosine in the chloroplast. guanosine 5'-monophosphate phosphohydrolase (EC 3.1.3.5), encoded by GRMZM2G044819_T01.CDS or GRMZM2G044819_T02.CDS or GRMZM2G044819_T03.CDS. Evidence and GPR from Uniprot or BRENDA
Subsystem: MetaCyc:guanosine nucleotides degradation I

- H2O, water + GMP -> Orthophosphate + 2 H+, proton + Guanosine in the chloroplast. guanosine 5'-monophosphate phosphohydrolase (EC 3.1.3.5), encoded by GRMZM2G044819_T01.CDS or GRMZM2G044819_T02.CDS or GRMZM2G044819_T03.CDS. Evidence and GPR from Uniprot or BRENDA
Subsystem: MetaCyc:guanosine nucleotides degradation II

- 3 H+, proton + 3 [PR0101] Isopentenyl_diphosphate + [PR010301] trans_trans-Farnesyl_diphosphate -> 3 Diphosphate, Pyrophosphate + all-trans-Hexaprenyl diphosphate in the chloroplast. (2E,6E)-farnesyl-diphosphate:isopentenyl-diphosphate farnesyltranstransferase (adding 3 isopentenyl units) (EC 2.5.1.83), encoded by GRMZM2G112728_T05.CDS or GRMZM2G163809_T05.CDS or GRMZM2G112728_T03.CDS or GRMZM2G115077_T01.CDS or GRMZM2G112728_T01.CDS or GRMZM2G163809_T03.CDS or GRMZM2G163809_T06.CDS or GRMZM2G112728_T06.CDS or GRMZM2G112728_T04.CDS or GRMZM2G163809_T04.CDS or GRMZM2G112728_T02.CDS or GRMZM2G163809_T01.CDS or GRMZM2G163809_T02.CDS. Evidence and GPR from Uniprot or BRENDA
Subsystem: MetaCyc:hexaprenyl diphosphate biosynthesis

- 3 H+, proton + 4 [PR0101] Isopentenyl_diphosphate + [PR010301] trans_trans-Farnesyl_diphosphate -> 4 Diphosphate, Pyrophosphate + all-trans-Heptaprenyl diphosphate in the chloroplast. (2E,6E)-farnesyl-diphosphate:isopentenyl-diphosphate farnesyltranstransferase (adding 4 isopentenyl units) (EC 2.5.1.30), encoded by GRMZM2G112728_T05.CDS or GRMZM2G163809_T05.CDS or GRMZM2G112728_T03.CDS or GRMZM2G115077_T01.CDS or GRMZM2G112728_T01.CDS or GRMZM2G163809_T03.CDS or GRMZM2G163809_T06.CDS or GRMZM2G112728_T06.CDS or GRMZM2G112728_T04.CDS or GRMZM2G163809_T04.CDS or GRMZM2G112728_T02.CDS or GRMZM2G163809_T01.CDS or GRMZM2G163809_T02.CDS. Evidence and GPR from Uniprot or BRENDA
Subsystem: MetaCyc:heptaprenyl diphosphate biosynthesis

- O2, oxygen + 3-(4-Hydroxyphenyl)pyruvate -> CO2, carbon dioxide + Homogentisate in the chloroplast. 4-hydroxyphenylpyruvate:oxygen oxidoreductase (hydroxylating,decarboxylating); 1.13.11.27, encoded by PDS1 [AT1G06570].
Subsystem: MetaCyc:plastoquinol-9 biosynthesis I

- 3 H+, proton + 5 [PR0101] Isopentenyl_diphosphate + [PR010301] trans_trans-Farnesyl_diphosphate -> 5 Diphosphate, Pyrophosphate + all-trans-Octaprenyl diphosphate in the chloroplast. (2E,6E)-farnesyl-diphosphate:isopentenyl-diphosphate farnesyltranstransferase (adding 5 isopentenyl units) (EC 2.5.1.90), encoded by GRMZM2G112728_T05.CDS or GRMZM2G163809_T05.CDS or GRMZM2G112728_T03.CDS or GRMZM2G115077_T01.CDS or GRMZM2G112728_T01.CDS or GRMZM2G163809_T03.CDS or GRMZM2G163809_T06.CDS or GRMZM2G112728_T06.CDS or GRMZM2G112728_T04.CDS or GRMZM2G163809_T04.CDS or GRMZM2G112728_T02.CDS or GRMZM2G163809_T01.CDS or GRMZM2G163809_T02.CDS. Evidence and GPR from Uniprot or BRENDA
Subsystem: MetaCyc:octaprenyl diphosphate biosynthesis

- H2O, water + H+, proton + dUTP -> Diphosphate, Pyrophosphate + dUMP in the chloroplast. dUTP nucleotidohydrolase (EC 3.6.1.23), encoded by unknown gene. Evidence and GPR from Uniprot or BRENDA
Subsystem: MetaCyc:pyrimidine deoxyribonucleotides dephosphorylation

- H2O, water + H+, proton + Cytidine -> Ammonia + Uridine in the chloroplast. cytidine aminohydrolase (EC 3.5.4.5), encoded by Potri.006G150600 or Potri.018G066400. Evidence and GPR from Uniprot or BRENDA
Subsystem: MetaCyc:pyrimidine ribonucleosides salvage II

- H2O, water + 2 H+, proton + Urea -> CO2, carbon dioxide + 2 Ammonia in the chloroplast. urea amidohydrolase (EC 3.5.1.5), encoded by Potri.008G177900. Evidence and GPR from Uniprot or BRENDA
Subsystem: MetaCyc:urea degradation II

- Adenosine 5-triphosphate + H+, proton + Pseudouridine -> Adenosine 5-diphosphate + Pseudouridine 5'-phosphate in the chloroplast. ATP:pseudouridine 5'-phosphotransferase (EC 2.7.1.83), encoded by Potri.004G151600 or Potri.004G152100. Evidence and GPR from Uniprot or BRENDA
- 2 H+, proton + Uracil + D-Ribose 5-phosphate <-> H2O, water + Pseudouridine 5'-phosphate in the chloroplast. uracil hydro-lyase (adding D-ribose 5-phosphate;pseudouridine-5'-phosphate-forming) (EC 4.2.1.70), encoded by Potri.013G154200 or Potri.009G048600 or Potri.002G014366 or Potri.005G199300 or Potri.002G014432 or Potri.005G247000 or Potri.001G254001. Evidence and GPR from Uniprot or BRENDA
Subsystem: MetaCyc:pseudouridine degradation

- GDP-mannose -> H2O, water + GDP-4-dehydro-6-deoxy-D-mannose in the chloroplast. GDP-alpha-D-mannose 4,6-hydro-lyase (GDP-4-dehydro-alpha-D-rhamnose-forming); (EC 4.2.1.47), encoded by Potri.005G116200 or Potri.007G013900 or GMD1 [At5g66280]. Evidence and GPR from Uniprot or BRENDA
Subsystem: MetaCyc:GDP-L-fucose biosynthesis I (from GDP-D-mannose)

- H2O, water + L-Asparagine -> Ammonia + Aspartate in the chloroplast. L-asparagine amidohydrolase (EC 3.5.1.1, 3.5.1.38, 3.5.5.4), encoded by Potri.004G199600 or Potri.006G207700 or Potri.009G161001 or Potri.016G074200 or Potri.002G122900 or Potri.014G080600 or Potri.012G063400 or Potri.014G022900. Evidence and GPR from Uniprot or BRENDA
Subsystem: MetaCyc:L-asparagine degradation I

- Adenosine 5-triphosphate + H+, proton + Guanosine -> Adenosine 5-diphosphate + GMP in the chloroplast. ATP:guanosine 5'-phosphotransferase (EC 2.7.1.73), no gene assigned. Evidence and GPR from Uniprot or BRENDA
Subsystem: MetaCyc:guanine and guanosine salvage III

- H2O, water + NAD+ + Succinate semialdehyde -> NADH + H+, proton + Succinate in the chloroplast. succinate-semialdehyde:NAD+ oxidoreductase (EC 1.2.1.16, 1.2.1.24), encoded by Potri.016G102000 or Potri.010G174000 or Potri.008G081900. Evidence and GPR from Uniprot or BRENDA
- alpha-Ketoglutarate, 2-Oxoglutarate + H+, proton + 4-Aminobutanoate <-> Glutamate + Succinate semialdehyde in the chloroplast. 4-aminobutanoate:2-oxoglutarate aminotransferase (EC 2.6.1.19), encoded by Potri.016G018500 or Potri.006G020900. Evidence and GPR from Uniprot or BRENDA
Subsystem: MetaCyc:4-aminobutanoate degradation I

- H2O, water + NAD+ + Succinate semialdehyde -> NADH + H+, proton + Succinate in the chloroplast. succinate-semialdehyde:NAD+ oxidoreductase (EC 1.2.1.16, 1.2.1.24), encoded by Potri.016G102000 or Potri.010G174000 or Potri.008G081900. Evidence and GPR from Uniprot or BRENDA
Subsystem: MetaCyc:4-aminobutanoate degradation IV

- H2O, water + NAD+ + Succinate semialdehyde -> NADH + H+, proton + Succinate in the chloroplast. succinate-semialdehyde:NAD+ oxidoreductase (EC 1.2.1.16, 1.2.1.24), encoded by Potri.016G102000 or Potri.010G174000 or Potri.008G081900. Evidence and GPR from Uniprot or BRENDA
Subsystem: Tyrosine metabolism

- Cysteine + Hydrogen cyanide <-> H+, proton + Hydrosulfide + 3-Cyano-L-alanine in the chloroplast. L-cysteine hydrogen-sulfide-lyase (adding HCN) (EC 4.4.1.9), encoded by Potri.002G160800 or Potri.014G086300. Evidence and GPR from Uniprot or BRENDA
Subsystem: MetaCyc:cyanide degradation

- Cysteine + Hydrogen cyanide <-> H+, proton + Hydrosulfide + 3-Cyano-L-alanine in the chloroplast. L-cysteine hydrogen-sulfide-lyase (adding HCN) (EC 4.4.1.9), encoded by Potri.002G160800 or Potri.014G086300. Evidence and GPR from Uniprot or BRENDA
- H2O, water + 3-Cyano-L-alanine -> L-Asparagine in the chloroplast. L-asparagine hydro-lyase (3-cyanoalanine-forming) (EC 3.5.5.4, 4.2.1.65), encoded by Potri.004G199600 or Potri.006G207700 or Potri.009G161001 or Potri.016G074200. Evidence and GPR from Uniprot or BRENDA
Subsystem: MetaCyc:cyanide detoxification I

- 2 H+, proton + D-Mannose 6-phosphate <-> D-Fructose 6-phosphate in the chloroplast. D-mannose-6-phosphate aldose-ketose-isomerase (EC 5.3.1.8), encoded by Potri.004G099100 or Potri.017G115500. Evidence and GPR from Uniprot or BRENDA
Subsystem: MetaCyc:D-mannose degradation I

- 2 H+, proton + D-Mannose 6-phosphate <-> D-Fructose 6-phosphate in the chloroplast. D-mannose-6-phosphate aldose-ketose-isomerase (EC 5.3.1.8), encoded by Potri.004G099100 or Potri.017G115500. Evidence and GPR from Uniprot or BRENDA
Subsystem: MetaCyc:mannitol biosynthesis

- 2 H+, proton + D-Mannose 6-phosphate <-> D-Fructose 6-phosphate in the chloroplast. D-mannose-6-phosphate aldose-ketose-isomerase (EC 5.3.1.8), encoded by Potri.004G099100 or Potri.017G115500. Evidence and GPR from Uniprot or BRENDA
Subsystem: MetaCyc:mannitol degradation II

- Adenosine 5-triphosphate + Glycerol <-> Adenosine 5-diphosphate + H+, proton + sn-Glycerol 3-phosphate in the chloroplast. ATP:glycerol 3-phosphotransferase (EC 2.7.1.30), encoded by Potri.009G122300 or Potri.003G030900. Evidence and GPR from Uniprot or BRENDA
Subsystem: MetaCyc:glycerol degradation I

- Pyruvate + Serine + H+, proton <-> L-Alanine + Hydroxypyruvate in the chloroplast. L-serine:pyruvate aminotransferase (EC 2.6.1.51), encoded by Potri.001G253300 or Potri.009G047700. Evidence and GPR from Uniprot or BRENDA
Subsystem: MetaCyc:L-serine biosynthesis II

- L-Threonine <-> Glycine + Acetaldehyde in the chloroplast. L-threonine acetaldehyde-lyase (glycine-forming) (EC 4.1.2.48, 4.1.2.5), encoded by Potri.013G046400 or Potri.019G018500. Evidence and GPR from Uniprot or BRENDA
Subsystem: MetaCyc:glycine biosynthesis